One subsystem of EMBL GEMs Lactococcus garvieae ATCC 49156, a genome-scale metabolic model of Lactococcus garvieae ATCC 49156: 3 reactions and 1 gene.
The model file names no subsystems; reactions are grouped by the subsystem or pathway that their identifiers have in BiGG, VMH, KEGG or MetaCyc, so a group may be only a fragment of its pathway.

reaction | equation | compartment | EC | gene rule | PMID
HSDx | L-Homoserine + NAD+ ⇌ L-Aspartate 4-semialdehyde + H+ + NADH | cytosol | 1.1.1.3 | - | -
L-allo-Threonine Aldolase | L-Allo-threonine → Acetaldehyde + Glycine | cytosol | 4.1.2.5 | WP_014025247.1 | -
Threonine aldolase | L-Threonine → Acetaldehyde + Glycine | cytosol | 4.1.2.5 | WP_014025247.1 | -

Subsystem: Glycine, serine, alanine, and threonine metabolism